Ubiquinone and other terpenoid-quinone biosynthesis in Salmonella enterica subsp enterica serovar Enteritidis str 485549 17
Subsystem of AGORA2 Salmonella enterica subsp enterica serovar Enteritidis str 485549 17, a genome-scale metabolic model of Salmonella enterica subsp enterica serovar Enteritidis str 485549 17, version 2.01. It holds 24 reactions and 18 genes.

- 2-Octaprenyl-3-methyl-6-methoxy-1,4-benzoquinone + NADPH + O2 => H2O + NADP+ + 2-Octaprenyl-3-methyl-5-hydroxy-6-methoxy-1,4-benzoquinone in the cytosol. oxidoreductase (EC 1.14.13.-), encoded by 910413.3.1348_16.peg.
- S-Adenosyl-L-methionine + 2-Octaprenyl-3-methyl-5-hydroxy-6-methoxy-1,4-benzoquinone <=> S-Adenosyl-L-homocysteine + Ubiquinone-8 in the cytosol. 3-demethylubiquinone-9 3-o-methyltransferase (EC 2.1.1.64), encoded by 910413.3.277_11.peg or 910413.3.277_11.peg or 910413.3.9_11.peg or 910413.3.9_11.peg.
- 2-Demethylmenaquinone 8 + S-Adenosyl-L-methionine <=> S-Adenosyl-L-homocysteine + H+ + Menaquinone 8 in the cytosol. S-adenosylmethione:2-demthylmenaquinone methyltransferase (menaquinone 8), encoded by 910413.3.2875.peg.
- 2-Demethylmenaquinol 8 + S-Adenosyl-L-methionine => S-Adenosyl-L-homocysteine + H+ + Menaquinol 8 in the cytosol. S-adenosylmethione:2-demthylmenaquinole methyltransferase (menaquinone 8) (EC 2.1.1.163), no gene assigned.
- chorismate => 4-hydroxybenzoate + Pyruvate in the cytosol. Chorismate pyruvate lyase (EC 4.1.3.40), encoded by 910413.3.1309_1.peg.
- 4-hydroxybenzoate + all-trans-Octaprenyl diphosphate => 3-Octaprenyl-4-hydroxybenzoate + Diphosphate in the cytosol. Hydroxybenzoate octaprenyltransferase (EC 2.5.1.39), encoded by 910413.3.1308_4.peg.
- 3-Octaprenyl-4-hydroxybenzoate + H+ => 2-Octaprenylphenol + CO2 in the cytosol. Octaprenyl-hydroxybenzoate decarboxylase (EC 4.1.1.-), encoded by 910413.3.2883_6.peg.
- 2-Octaprenylphenol + H+ + NADPH + O2 => 2-Octaprenyl-6-hydroxyphenol + H2O + NADP+ in the cytosol. R04987 (EC 1.14.13.-), encoded by 910413.3.4551.peg.
- 2-Octaprenyl-6-hydroxyphenol + S-Adenosyl-L-methionine => 2-Octaprenyl-6-methoxyphenol + S-Adenosyl-L-homocysteine + H+ in the cytosol. 2-octaprenyl-6-hydroxyphenol methylase (EC 2.1.1.222, 2.1.1.64), encoded by 910413.3.277_11.peg or 910413.3.277_11.peg or 910413.3.9_11.peg or 910413.3.9_11.peg.
- 2-Octaprenyl-6-methoxyphenol + O2 => 2-Octaprenyl-6-methoxy-1,4-benzoquinone + H2O in the cytosol. 2-octaprenyl-6-methoxyphenol hydroxylase (EC 1.14.13.-), encoded by 910413.3.4552.peg.
- 2-Octaprenyl-6-methoxyphenol + 2 ATP + 3 H2O + NAD+ => 2-Octaprenyl-6-methoxy-1,4-benzoquinol + 2 ADP + 3 H+ + NADH + 2 phosphate in the cytosol. 2-octaprenyl-6-methoxyphenol hydroxylase (anaerobic) (EC 1.14.13.-), no gene assigned.
- 2-Octaprenyl-6-methoxy-1,4-benzoquinol + S-Adenosyl-L-methionine => 2-Octaprenyl-3-methyl-6-methoxy- 1,4-benzoquinol + S-Adenosyl-L-homocysteine + H+ in the cytosol. 2-Octaprenyl-6-methoxy-benzoquinol methylase (EC 2.1.1.201), no gene assigned.
- 2-Octaprenyl-3-methyl-6-methoxy- 1,4-benzoquinol + 2 ATP + 3 H2O + NAD+ => 2-Octaprenyl-3-methyl-5-hydroxy-6-methoxy-1,4-benzoquinol + 2 ADP + 3 H+ + NADH + 2 phosphate in the cytosol. 2-Octaprenyl-3-methyl-6-methoxy-1,4-benzoquinol hydroxylase (anaerobic) (EC 1.14.13.-), no gene assigned.
- 2-Octaprenyl-3-methyl-5-hydroxy-6-methoxy-1,4-benzoquinol + S-Adenosyl-L-methionine => S-Adenosyl-L-homocysteine + H+ + Ubiquinol-8 in the cytosol. 3-Dimethylubiquinonol 3-methyltransferase (EC 2.1.1.64), no gene assigned.
- 2-Octaprenylphenol + 2 ATP + 3 H2O + NAD+ => 2-Octaprenyl-6-hydroxyphenol + 2 ADP + 3 H+ + NADH + 2 phosphate in the cytosol. 2-Octaprenylphenol hydroxylase (anaerobic), no gene assigned.
- chorismate <=> Isochorismate in the cytosol. isochorismate synthase (EC 5.4.99.6), encoded by 910413.3.312.peg.
- 2-Oxoglutarate + H+ + Isochorismate => 2-Succinyl-5-enolpyruvyl-6-hydroxy-3-cyclohexene-1-carboxylate + CO2 in the cytosol. 2-succinyl-5-enolpyruvyl-6-hydroxy-3-cyclohexene-1-carboxylic-acid synthase (EC 2.2.1.9), encoded by 910413.3.311.peg.
- 2-Succinyl-5-enolpyruvyl-6-hydroxy-3-cyclohexene-1-carboxylate => 2-Succinyl-6-hydroxy-2,4-cyclohexadiene-1-carboxylate + Pyruvate in the cytosol. 2-succinyl-6-hydroxy-2,4-cyclohexadiene-1-carboxylate synthase (EC 4.2.99.20), encoded by 910413.3.310.peg.
- 2-Succinyl-6-hydroxy-2,4-cyclohexadiene-1-carboxylate => H2O + o-Succinylbenzoate in the cytosol. O-succinylbenzoate-CoA synthase (EC 4.2.1.-), encoded by 910413.3.308.peg.
- ATP + CoA + o-Succinylbenzoate => AMP + Diphosphate + O-Succinylbenzoyl-CoA in the cytosol. o-succinylbenzoate-CoA ligase (EC 6.2.1.26), encoded by 910413.3.307.peg.
- H+ + O-Succinylbenzoyl-CoA => 1,4-Dihydroxy-2-naphthoyl-CoA + H2O in the cytosol. 1,4-dihydroxy-2-naphthoyl-CoA synthase, encoded by SEEE4917_RS25420.
- 1,4-Dihydroxy-2-naphthoyl-CoA + H2O => CoA + 1,4-Dihydroxy-2-naphthoate + H+ in the cytosol. 1,4-dihydroxy-2-naphthoyl-CoA hydrolase, encoded by 910413.3.2552.peg.
- 1,4-Dihydroxy-2-naphthoate + all-trans-Octaprenyl diphosphate => 2-Demethylmenaquinone 8 + CO2 + H+ + Diphosphate in the cytosol. 1,4-dihydroxy-2-naphthoate octaprenyltransferase, encoded by 910413.3.1809.peg.
- O-Succinylbenzoyl-CoA => CoA + 1,4-Dihydroxy-2-naphthoate in the cytosol. naphthoate synthase (EC 4.1.3.36), encoded by 910413.3.309.peg.